ecoli (jotech/gapseq), a genome-scale metabolic model of an organism or community that the file does not name: subsystems with one or two reactions (part 1 of 4)

1. diphosphate phosphohydrolase, EC 3.6.1.1
   H2O + PPi -> 2 Phosphate + H+  (cytosol)
   Genes: NP_414917.2 or NP_418647.1
2. Triphosphate phosphohydrolase, EC 3.6.1.1
   H2O + Triphosphate -> PPi + Phosphate + H+  (cytosol)
   Genes: NP_414917.2 or NP_418647.1
Subsystem: PPI-HYD

1. Fe(II):oxygen oxidoreductase, EC 1.16.3.1
   4 H+ + O2 + 4 Fe2+ -> 2 H2O + 4 fe3  (cytosol)
   Genes: NP_414665.1 or NP_417489.1 or NP_417795.1
Subsystem: BACTERIOFERRITIN-PWY

1. porphobilinogen:(4-[2-carboxyethyl]-3-[carboxymethyl]pyrrol-2-yl)methyltransferase (hydrolysing), EC 2.5.1.61
   H2O + 4 Porphobilinogen -> 4 NH3 + Hydroxymethylbilane  (cytosol)
   Genes: YP_026260.1
Subsystem: dipyrromethane cofactor biosynthesis

1. ATP phosphohydrolase (protein-secreting), EC 7.6.2.2
   H2O + ATP -> Phosphate + H+ + ADP  (cytosol)
   Genes: NP_418190.1 or NP_414796.2 or NP_415376.4 or NP_415644.1 or NP_415958.1 or NP_417907.2 or NP_418459.1
2. Na+ F1FO ATP synthase, EC 7.2.2.1
   Phosphate [cytosol] + H+ [cytosol] + ADP [cytosol] + 4 Na+ [extracellular space] -> H2O [cytosol] + ATP [cytosol] + 4 Na+ [cytosol]
   Genes: NP_418190.1
Subsystem: NA-F0F1ATPSYN

1. ATP phosphohydrolase (protein-secreting), EC 7.6.2.2
   H2O + ATP -> Phosphate + H+ + ADP  (cytosol)
   Genes: NP_418190.1 or NP_414796.2 or NP_415376.4 or NP_415644.1 or NP_415958.1 or NP_417907.2 or NP_418459.1
2. phosphate-transporting ATPase, EC 3.6.3.27, 3.A.1.7.-, 7.3.2.1
   H2O [cytosol] + ATP [cytosol] + Phosphate [extracellular space] -> 2 Phosphate [cytosol] + H+ [cytosol] + ADP [cytosol]
   Genes: NP_416293.1 or NP_417402.1 or NP_417908.1 or NP_417909.1 or NP_417910.1 or NP_418181.1 or NP_418182.1 or NP_418183.1 or NP_418184.1
Subsystem: PI-ABC-TRANS

1. ATP phosphohydrolase (protein-secreting), EC 7.6.2.2
   H2O + ATP -> Phosphate + H+ + ADP  (cytosol)
   Genes: NP_418190.1 or NP_414796.2 or NP_415376.4 or NP_415644.1 or NP_415958.1 or NP_417907.2 or NP_418459.1
Subsystem: arsenate detoxification III (mycothiol)

1. ATP phosphohydrolase (protein-secreting), EC 7.6.2.2
   H2O + ATP -> Phosphate + H+ + ADP  (cytosol)
   Genes: NP_418190.1 or NP_414796.2 or NP_415376.4 or NP_415644.1 or NP_415958.1 or NP_417907.2 or NP_418459.1
Subsystem: arsenate detoxification II

1. ATP phosphohydrolase (protein-secreting), EC 7.6.2.2
   H2O + ATP -> Phosphate + H+ + ADP  (cytosol)
   Genes: NP_418190.1 or NP_414796.2 or NP_415376.4 or NP_415644.1 or NP_415958.1 or NP_417907.2 or NP_418459.1
2. ATP phosphohydrolase (molybdate-importing), EC 7.3.2.5
   H2O [cytosol] + ATP [cytosol] + Molybdate [extracellular space] -> Phosphate [cytosol] + H+ [cytosol] + ADP [cytosol] + Molybdate [cytosol]
   Genes: NP_415284.1 or NP_415286.1
Subsystem: molybdenum cofactor biosynthesis

1. ATP phosphohydrolase (protein-secreting), EC 7.6.2.2
   H2O + ATP -> Phosphate + H+ + ADP  (cytosol)
   Genes: NP_418190.1 or NP_414796.2 or NP_415376.4 or NP_415644.1 or NP_415958.1 or NP_417907.2 or NP_418459.1
Subsystem: roxarsone degradation I

1. ATP phosphohydrolase (protein-secreting), EC 7.6.2.2
   H2O + ATP -> Phosphate + H+ + ADP  (cytosol)
   Genes: NP_418190.1 or NP_414796.2 or NP_415376.4 or NP_415644.1 or NP_415958.1 or NP_417907.2 or NP_418459.1
Subsystem: PWY-8421

1. ATP phosphohydrolase (protein-secreting), EC 7.6.2.2
   H2O + ATP -> Phosphate + H+ + ADP  (cytosol)
   Genes: NP_418190.1 or NP_414796.2 or NP_415376.4 or NP_415644.1 or NP_415958.1 or NP_417907.2 or NP_418459.1
Subsystem: PWY-8422

1. ATP phosphohydrolase (protein-secreting), EC 7.6.2.2
   H2O + ATP -> Phosphate + H+ + ADP  (cytosol)
   Genes: NP_418190.1 or NP_414796.2 or NP_415376.4 or NP_415644.1 or NP_415958.1 or NP_417907.2 or NP_418459.1
Subsystem: PWY-8423

1. ATP phosphohydrolase (protein-secreting), EC 7.6.2.2
   H2O + ATP -> Phosphate + H+ + ADP  (cytosol)
   Genes: NP_418190.1 or NP_414796.2 or NP_415376.4 or NP_415644.1 or NP_415958.1 or NP_417907.2 or NP_418459.1
Subsystem: PWY2B4Q-9

1. L-Glutamate:NADP+ oxidoreductase (transaminating), EC 1.4.1.13
   H+ + NADPH + 2-Oxoglutarate + L-Glutamine -> NADP + 2 L-Glutamate  (cytosol)
   Genes: (NP_416963.1 or NP_417363.2 or NP_417680.1) and NP_417679.2
2. L-Glutamate:NADP+ oxidoreductase (deaminating), EC 1.4.1.3, 1.4.1.4
   H2O + NADP + L-Glutamate <-> H+ + NH3 + NADPH + 2-Oxoglutarate  (cytosol)
   Genes: ((NP_416963.1 or NP_417363.2 or NP_417680.1) and NP_417679.2) or NP_416275.1
Subsystem: L-glutamine degradation II

1. carbonate hydro-lyase (carbon-dioxide-forming), EC 4.2.1.1
   H+ + H2CO3 <-> H2O + CO2  (cytosol)
   Genes: NP_416779.2 and (NP_416780.1 or NP_416785.1) and NP_416789.2
Subsystem: H2CO3-ANHYDRASE

1. carbonate hydro-lyase (carbon-dioxide-forming), EC 4.2.1.1
   H+ + H2CO3 <-> H2O + CO2  (cytosol)
   Genes: NP_416779.2 and (NP_416780.1 or NP_416785.1) and NP_416789.2
2. phosphate:oxaloacetate carboxy-lyase (adding phosphate;phosphoenolpyruvate-forming), EC 4.1.1.31
   H2O + CO2 + Phosphoenolpyruvate -> Phosphate + H+ + Oxaloacetate  (cytosol)
   Genes: NP_418391.1
Subsystem: CO2 fixation into oxaloacetate (anaplerotic)

1. ATP:nicotinamide-nucleotide adenylyltransferase, EC 2.7.7.1
   ATP + Nicotinamide ribonucleotide <-> PPi + NAD  (cytosol)
   Genes: NP_415172.1 or NP_418807.4
2. ATP:nicotinamide-nucleotide adenylyltransferase, EC 2.7.7.1
   ATP + Nicotinate ribonucleotide <-> PPi + Deamido-NAD  (cytosol)
   Genes: NP_415172.1 or NP_418807.4
Subsystem: NAD biosynthesis III (from nicotinamide)

1. Carbon-dioxide:ammonia ligase (ADP-forming,carbamate-phosphorylating), EC 6.3.4.16
   H2O + CO2 + NH3 + 2 ATP -> Phosphate + 3 H+ + 2 ADP + Carbamoylphosphate  (cytosol)
   Genes: NP_414574.1
2. ATP:carbamate phosphotransferase, EC 2.7.2.2
   ATP + Carbamate <-> ADP + Carbamoylphosphate  (cytosol)
   Genes: NP_414857.1 or NP_415054.1 or NP_417350.1
Subsystem: guadinomine B biosynthesis

1. ATP:riboflavin 5'-phosphotransferase, EC 2.7.1.26
   Riboflavin + ATP -> H+ + ADP + FMN  (cytosol)
   Genes: NP_414566.1
2. ATP:FMN adenylyltransferase, EC 2.7.7.2
   ATP + FMN <-> PPi + FAD  (cytosol)
   Genes: NP_414566.1
Subsystem: flavin biosynthesis IV (mammalian)

1. ATP:L-methionine S-adenosyltransferase, EC 2.5.1.6
   H2O + ATP + L-Methionine -> PPi + Phosphate + H+ + S-Adenosyl-L-methionine  (cytosol)
   Genes: NP_417417.1
2. ATP:L-selenomethione S-adenosyltransferase, EC 2.5.1.6
   H2O + ATP + Selenomethionine -> PPi + Phosphate + H+ + Se-Adenosylselenomethionine  (cytosol)
   Genes: NP_417417.1
Subsystem: L-methionine degradation I (to L-homocysteine)

1. ATP:L-methionine S-adenosyltransferase, EC 2.5.1.6
   H2O + ATP + L-Methionine -> PPi + Phosphate + H+ + S-Adenosyl-L-methionine  (cytosol)
   Genes: NP_417417.1
2. ATP:L-selenomethione S-adenosyltransferase, EC 2.5.1.6
   H2O + ATP + Selenomethionine -> PPi + Phosphate + H+ + Se-Adenosylselenomethionine  (cytosol)
   Genes: NP_417417.1
Subsystem: S-adenosyl-L-methionine biosynthesis

1. S-adenosyl-L-methionine carboxy-lyase [(5-deoxy-5-adenosyl)(3-aminopropyl)methylsulfonium-forming], EC 4.1.1.50
   H+ + S-Adenosyl-L-methionine -> CO2 + S-Adenosylmethioninamine  (cytosol)
   Genes: NP_414662.1
2. S-adenosylmethioninamine:spermidine 3-aminopropyltransferase, EC 2.5.1.22
   S-Adenosylmethioninamine + Spermidine <-> H+ + 5-Methylthioadenosine + Spermine  (cytosol)
   Genes: NP_414663.1
Subsystem: spermine biosynthesis

1. S-adenosyl-L-methionine carboxy-lyase [(5-deoxy-5-adenosyl)(3-aminopropyl)methylsulfonium-forming], EC 4.1.1.50
   H+ + S-Adenosyl-L-methionine -> CO2 + S-Adenosylmethioninamine  (cytosol)
   Genes: NP_414662.1
2. L-arginine carboxy-lyase (agmatine-forming), EC 4.1.1.19
   H+ + L-Arginine -> CO2 + Agmatine  (cytosol)
   Genes: NP_414728.1 or NP_415220.1 or NP_417413.1 or NP_417440.4 or NP_418541.2 or NP_418555.1
Subsystem: spermidine biosynthesis III

1. AMP phosphoribohydrolase, EC 3.2.2.4
   H2O + AMP -> ribose-5-phosphate + Adenine  (cytosol)
   Genes: NP_416489.1 or NP_417275.1
2. AMP phosphoribohydrolase, EC 3.2.2.4
   H2O + AMP -> Adenine + alpha-D-Ribose 5-phosphate  (cytosol)
   Genes: NP_416489.1 or NP_417275.1
Subsystem: adenosine nucleotides degradation III

1. ATP:adenosine 5'-phosphotransferase, EC 2.7.1.74
   ATP + Adenosine -> H+ + ADP + AMP  (cytosol)
Subsystem: adenine and adenosine salvage VI

1. Pyruvaldehyde:NAD+ oxidoreductase, EC 1.2.1.22
   H2O + NAD + 2-Oxopropanal -> 2 H+ + Pyruvate + NADH  (cytosol)
   Genes: NP_414846.1 or NP_415816.1 or NP_415903.4 or NP_415933.1 or NP_415961.1 or NP_416042.2 or NP_417147.1 or NP_418045.4
Subsystem: methylglyoxal degradation VII

1. Pyruvaldehyde:NAD+ oxidoreductase, EC 1.2.1.22
   H2O + NAD + 2-Oxopropanal -> 2 H+ + Pyruvate + NADH  (cytosol)
   Genes: NP_414846.1 or NP_415816.1 or NP_415903.4 or NP_415933.1 or NP_415961.1 or NP_416042.2 or NP_417147.1 or NP_418045.4
2. (S)-lactaldehyde:NAD+ oxidoreductase, EC 1.2.1.21
   H2O + NAD + L-Lactaldehyde -> 2 H+ + NADH + L-Lactate  (cytosol)
   Genes: NP_414846.1 or NP_415816.1 or NP_415903.4 or NP_415933.1 or NP_415961.1 or NP_416042.2 or NP_417147.1 or NP_418045.4
Subsystem: L-lactaldehyde degradation (aerobic)

1. (S)-malate:NAD+ oxidoreductase (decarboxylating), EC 1.1.1.38
   NAD + L-Malate -> CO2 + Pyruvate + NADH  (cytosol)
   Genes: NP_415996.2 or NP_416958.1
2. oxaloacetate carboxy-lyase (pyruvate-forming), EC 1.1.1.40
   H+ + Oxaloacetate -> CO2 + Pyruvate  (cytosol)
   Genes: NP_415996.2 or NP_416364.1 or NP_416958.1
Subsystem: L-malate degradation II

1. (R)-Malate:NAD+ oxidoreductase (decarboxylating), EC 1.1.1.83
   NAD + D-Malate -> CO2 + Pyruvate + NADH  (cytosol)
   Genes: NP_416314.1
2. (R)-Malate hydro-lyase, EC 4.2.1.31
   D-Malate <-> H2O + Maleate  (cytosol)
   Genes: NP_414613.1
Subsystem: gentisate degradation II

1. (R)-Malate:NAD+ oxidoreductase (decarboxylating), EC 1.1.1.83
   NAD + D-Malate -> CO2 + Pyruvate + NADH  (cytosol)
   Genes: NP_416314.1
Subsystem: D-malate degradation

1. L-serine ammonia-lyase, EC 4.3.1.19
   L-Serine -> Pyruvate + NH3  (cytosol)
   Genes: NP_417587.1 or NP_418220.1
2. 2-iminopropanoate deaminase, EC 3.5.99.10
   H2O + 2-iminiopropanoate -> Pyruvate + NH3  (cytosol)
Subsystem: L-serine degradation

1. D-serine ammonia-lyase, EC 4.3.1.18
   D-Serine -> Pyruvate + NH3  (cytosol)
   Genes: NP_416867.1
2. 2-iminopropanoate deaminase, EC 3.5.99.10
   H2O + 2-iminiopropanoate -> Pyruvate + NH3  (cytosol)
Subsystem: D-serine degradation

1. acetaldehyde:NAD+ oxidoreductase (CoA-acetylating), EC 1.2.1.10
   NAD + CoA + Acetaldehyde <-> H+ + NADH + Acetyl-CoA  (cytosol)
   Genes: NP_414885.1 or NP_415757.1 or NP_416950.1
2. butanal:NAD+ oxidoreductase (CoA-acylating), EC 1.2.1.10
   NAD + CoA + Butanal <-> H+ + NADH + Butyryl-CoA  (cytosol)
   Genes: NP_414885.1 or NP_415757.1 or NP_416950.1
Subsystem: 2-aminoethylphosphonate degradation I

1. acetaldehyde:NAD+ oxidoreductase (CoA-acetylating), EC 1.2.1.10
   NAD + CoA + Acetaldehyde <-> H+ + NADH + Acetyl-CoA  (cytosol)
   Genes: NP_414885.1 or NP_415757.1 or NP_416950.1
2. butanal:NAD+ oxidoreductase (CoA-acylating), EC 1.2.1.10
   NAD + CoA + Butanal <-> H+ + NADH + Butyryl-CoA  (cytosol)
   Genes: NP_414885.1 or NP_415757.1 or NP_416950.1
Subsystem: triethylamine degradation

1. acetaldehyde:NAD+ oxidoreductase (CoA-acetylating), EC 1.2.1.10
   NAD + CoA + Acetaldehyde <-> H+ + NADH + Acetyl-CoA  (cytosol)
   Genes: NP_414885.1 or NP_415757.1 or NP_416950.1
2. butanal:NAD+ oxidoreductase (CoA-acylating), EC 1.2.1.10
   NAD + CoA + Butanal <-> H+ + NADH + Butyryl-CoA  (cytosol)
   Genes: NP_414885.1 or NP_415757.1 or NP_416950.1
Subsystem: sulfoacetaldehyde degradation IV

1. Acetate:CoA ligase (ADP-forming), EC 6.2.1.13
   ATP + CoA + Acetate <-> Phosphate + ADP + Acetyl-CoA  (cytosol)
   Genes: NP_417079.1
2. Propanoate:CoA ligase (ADP-forming), EC 6.2.1.13
   ATP + CoA + Propionate <-> Phosphate + ADP + Propionyl-CoA  (cytosol)
   Genes: NP_417079.1
Subsystem: acetate and ATP formation from acetyl-CoA II

1. acetyl-CoA:phosphate acetyltransferase, EC 2.3.1.8
   Phosphate + Acetyl-CoA <-> CoA + Acetylphosphate  (cytosol)
   Genes: NP_416800.1 or NP_416953.1
2. acetyl-phosphate:sulfite S-acetyltransferase (acyl-phosphate hydrolysing, 2-oxoethyl-forming), EC 2.3.3.15
   Phosphate + Sulfoacetaldehyde -> Acetylphosphate + Sulfite  (cytosol)
   Genes: NP_415040.1 or NP_418127.1 or YP_025294.2
Subsystem: sulfoacetaldehyde degradation I

1. acetyl-CoA:phosphate acetyltransferase, EC 2.3.1.8
   Phosphate + Acetyl-CoA <-> CoA + Acetylphosphate  (cytosol)
   Genes: NP_416800.1 or NP_416953.1
2. acetyl-phosphate:sulfite S-acetyltransferase (acyl-phosphate hydrolysing, 2-oxoethyl-forming), EC 2.3.3.15
   Phosphate + Sulfoacetaldehyde -> Acetylphosphate + Sulfite  (cytosol)
   Genes: NP_415040.1 or NP_418127.1 or YP_025294.2
Subsystem: sulfolactate degradation II

1. L-Glutamate:NAD+ oxidoreductase (deaminating), EC 1.4.1.3
   H2O + NAD + L-Glutamate <-> H+ + NH3 + NADH + 2-Oxoglutarate  (cytosol)
   Genes: NP_416275.1
Subsystem: L-glutamate degradation I

1. L-Glutamate:NAD+ oxidoreductase (deaminating), EC 1.4.1.3
   H2O + NAD + L-Glutamate <-> H+ + NH3 + NADH + 2-Oxoglutarate  (cytosol)
   Genes: NP_416275.1
2. L-Glutamate:NADP+ oxidoreductase (deaminating), EC 1.4.1.3, 1.4.1.4
   H2O + NADP + L-Glutamate <-> H+ + NH3 + NADPH + 2-Oxoglutarate  (cytosol)
   Genes: ((NP_416963.1 or NP_417363.2 or NP_417680.1) and NP_417679.2) or NP_416275.1
Subsystem: L-glutamate biosynthesis II

1. L-Glutamate:NAD+ oxidoreductase (deaminating), EC 1.4.1.3
   H2O + NAD + L-Glutamate <-> H+ + NH3 + NADH + 2-Oxoglutarate  (cytosol)
   Genes: NP_416275.1
2. L-Glutamate:NADP+ oxidoreductase (deaminating), EC 1.4.1.3, 1.4.1.4
   H2O + NADP + L-Glutamate <-> H+ + NH3 + NADPH + 2-Oxoglutarate  (cytosol)
   Genes: ((NP_416963.1 or NP_417363.2 or NP_417680.1) and NP_417679.2) or NP_416275.1
Subsystem: L-glutamate degradation X

1. L-Glutamate:NAD+ oxidoreductase (deaminating), EC 1.4.1.3
   H2O + NAD + L-Glutamate <-> H+ + NH3 + NADH + 2-Oxoglutarate  (cytosol)
   Genes: NP_416275.1
Subsystem: ethene biosynthesis IV (engineered)

1. L-Glutamate:NADP+ oxidoreductase (deaminating), EC 1.4.1.3, 1.4.1.4
   H2O + NADP + L-Glutamate <-> H+ + NH3 + NADPH + 2-Oxoglutarate  (cytosol)
   Genes: ((NP_416963.1 or NP_417363.2 or NP_417680.1) and NP_417679.2) or NP_416275.1
Subsystem: L-glutamate biosynthesis III

1. 5-oxo-L-proline amidohydrolase (ATP-hydrolysing), EC 3.5.2.9
   2 H2O + ATP + 5-Oxoproline -> Phosphate + H+ + ADP + L-Glutamate  (cytosol)
   Genes: NP_415239.1 or NP_415240.1 or NP_415241.1
Subsystem: 5-oxo-L-proline metabolism

1. L-Alanine:2-oxoglutarate aminotransferase, EC 2.6.1.2
   2-Oxoglutarate + L-Alanine <-> Pyruvate + L-Glutamate  (cytosol)
   Genes: NP_416793.1 or NP_416880.1
Subsystem: L-alanine biosynthesis II

1. L-Alanine:2-oxoglutarate aminotransferase, EC 2.6.1.2
   2-Oxoglutarate + L-Alanine <-> Pyruvate + L-Glutamate  (cytosol)
   Genes: NP_416793.1 or NP_416880.1
2. pyruvate ferredoxin oxidoreductase, EC 1.2.7.1
   H+ + CO2 + Acetyl-CoA + 2 Reducedferredoxin <-> Pyruvate + CoA + 2 Oxidizedferredoxin  (cytosol)
Subsystem: PWY-8189

1. 2,5-dioxopentanoate:NADP+ 5-oxidoreductase, EC 1.2.1.3
   H2O + NADP + 2,5-Dioxopentanoate <-> 2 H+ + NADPH + 2-Oxoglutarate  (cytosol)
   Genes: NP_414846.1 or NP_415757.1 or NP_415816.1 or NP_415903.4 or NP_415933.1 or NP_415961.1 or NP_416042.2 or NP_417147.1 or NP_418045.4
Subsystem: trans-4-hydroxy-L-proline degradation II

1. 2,5-dioxopentanoate:NADP+ 5-oxidoreductase, EC 1.2.1.3
   H2O + NADP + 2,5-Dioxopentanoate <-> 2 H+ + NADPH + 2-Oxoglutarate  (cytosol)
   Genes: NP_414846.1 or NP_415757.1 or NP_415816.1 or NP_415903.4 or NP_415933.1 or NP_415961.1 or NP_416042.2 or NP_417147.1 or NP_418045.4
2. L-Arabinonate hydro-lyase, EC 4.2.1.25
   L-Arabinonate -> H2O + 2-Dehydro-3-deoxy-L-pentonate  (cytosol)
   Genes: YP_026248.1
Subsystem: L-arabinose degradation III

1. 5-Dehydro-4-deoxy-D-glucarate hydro-lyase (decarboxylating), EC 4.2.1.41
   H+ + 5-Dehydro-4-deoxy-D-glucarate -> H2O + CO2 + 2,5-Dioxopentanoate  (cytosol)
2. 2,5-dioxopentanoate:NADP+ 5-oxidoreductase, EC 1.2.1.3
   H2O + NADP + 2,5-Dioxopentanoate <-> 2 H+ + NADPH + 2-Oxoglutarate  (cytosol)
   Genes: NP_414846.1 or NP_415757.1 or NP_415816.1 or NP_415903.4 or NP_415933.1 or NP_415961.1 or NP_416042.2 or NP_417147.1 or NP_418045.4
Subsystem: D-galacturonate degradation II

1. 5-Dehydro-4-deoxy-D-glucarate hydro-lyase (decarboxylating), EC 4.2.1.41
   H+ + 5-Dehydro-4-deoxy-D-glucarate -> H2O + CO2 + 2,5-Dioxopentanoate  (cytosol)
2. 2,5-dioxopentanoate:NADP+ 5-oxidoreductase, EC 1.2.1.3
   H2O + NADP + 2,5-Dioxopentanoate <-> 2 H+ + NADPH + 2-Oxoglutarate  (cytosol)
   Genes: NP_414846.1 or NP_415757.1 or NP_415816.1 or NP_415903.4 or NP_415933.1 or NP_415961.1 or NP_416042.2 or NP_417147.1 or NP_418045.4
Subsystem: D-glucuronate degradation II

1. 2,5-dioxopentanoate:NADP+ 5-oxidoreductase, EC 1.2.1.3
   H2O + NADP + 2,5-Dioxopentanoate <-> 2 H+ + NADPH + 2-Oxoglutarate  (cytosol)
   Genes: NP_414846.1 or NP_415757.1 or NP_415816.1 or NP_415903.4 or NP_415933.1 or NP_415961.1 or NP_416042.2 or NP_417147.1 or NP_418045.4
Subsystem: L-lyxonate degradation

1. oxalate:oxygen oxidoreductase, EC 1.2.3.4
   2 H+ + O2 + Oxalate -> 2 CO2 + H2O2  (cytosol)
   Genes: NP_414555.1 or NP_416710.1 or NP_417021.1 or NP_417824.1 or NP_418188.1 or NP_418503.1
Subsystem: oxalate degradation IV

1. UDP-glucose:NAD+ 6-oxidoreductase, EC 1.1.1.22
   H2O + 2 NAD + UDP-glucose <-> 3 H+ + 2 NADH + UDPglucuronate  (cytosol)
   Genes: NP_416532.1
Subsystem: UDP-alpha-D-glucuronate biosynthesis (from UDP-glucose)

1. UDP-glucose:NAD+ 6-oxidoreductase, EC 1.1.1.22
   H2O + 2 NAD + UDP-glucose <-> 3 H+ + 2 NADH + UDPglucuronate  (cytosol)
   Genes: NP_416532.1
2. UDP-N-acetyl-D-glucosamine 4-epimerase, EC 5.1.3.2
   UDP-N-acetylglucosamine <-> UDP-N-acetyl-D-galactosamine  (cytosol)
   Genes: NP_415280.3
Subsystem: teichuronic acid biosynthesis (B. subtilis 168)

1. ATP:acetate phosphotransferase, EC 2.7.2.1
   ATP + Acetate <-> ADP + Acetylphosphate  (cytosol)
   Genes: NP_416363.1 or NP_416799.1 or NP_416955.1 or NP_416956.1 or NP_417585.2
2. ATP:propanoate phosphotransferase, EC 2.7.2.15, 2.7.2.1
   ATP + Propionate <-> ADP + Propionyl phosphate  (cytosol)
   Genes: NP_416363.1 or NP_416799.1 or NP_416955.1 or NP_416956.1 or NP_417585.2
Subsystem: glycine degradation (Stickland reaction)

1. Phosphonoacetate phosphonohydrolase, EC 3.11.1.2
   H2O + Fosfonet -> Phosphate + Acetate  (cytosol)
   Genes: NP_418532.1
Subsystem: phosphonoacetate degradation

1. L-Alanine:glyoxylate aminotransferase, EC 2.6.1.44
   Glyoxalate + L-Alanine -> Pyruvate + Glycine  (cytosol)
   Genes: NP_415295.1 or NP_415818.1 or NP_416262.1 or NP_417148.1 or NP_417544.5 or NP_417818.1 or YP_026169.1
Subsystem: glycine biosynthesis III

1. UDP-N-acetyl-D-glucosamine 2-epimerase, EC 5.1.3.14
   H2O + UDP-N-acetylglucosamine -> UDP + N-Acetyl-D-mannosamine  (cytosol)
   Genes: YP_026253.1
Subsystem: CMP-N-acetylneuraminate biosynthesis II (bacteria)

1. UDP-N-acetyl-D-glucosamine 4-epimerase, EC 5.1.3.2
   UDP-N-acetylglucosamine <-> UDP-N-acetyl-D-galactosamine  (cytosol)
   Genes: NP_415280.3
Subsystem: UDP-N-acetyl-D-galactosamine biosynthesis I

1. UDP-N-acetyl-D-glucosamine:NAD+ 6-oxidoreductase, EC 1.1.1.136
   H2O + 2 NAD + UDP-N-acetylglucosamine <-> 3 H+ + 2 NADH + UDP-N-acetyl-D-glucosaminouronate  (cytosol)
   Genes: YP_026254.1
Subsystem: UDP-2,3-diacetamido-2,3-dideoxy-alpha-D-mannuronate biosynthesis

1. UDP-N-acetyl-D-glucosamine:NAD+ 6-oxidoreductase, EC 1.1.1.136
   H2O + 2 NAD + UDP-N-acetylglucosamine <-> 3 H+ + 2 NADH + UDP-N-acetyl-D-glucosaminouronate  (cytosol)
   Genes: YP_026254.1
Subsystem: UDP-N-acetyl-alpha-D-galactosaminuronate biosynthesis

1. L-lysine carboxy-lyase (cadaverine-forming), EC 4.1.1.18
   H+ + L-Lysine -> CO2 + Cadaverine  (cytosol)
   Genes: NP_414728.1 or NP_415220.1 or NP_417440.4 or NP_418541.2 or NP_418555.1
Subsystem: desferrioxamine E biosynthesis

1. L-lysine carboxy-lyase (cadaverine-forming), EC 4.1.1.18
   H+ + L-Lysine -> CO2 + Cadaverine  (cytosol)
   Genes: NP_414728.1 or NP_415220.1 or NP_417440.4 or NP_418541.2 or NP_418555.1
Subsystem: desferrioxamine B biosynthesis

1. L-lysine carboxy-lyase (cadaverine-forming), EC 4.1.1.18
   H+ + L-Lysine -> CO2 + Cadaverine  (cytosol)
   Genes: NP_414728.1 or NP_415220.1 or NP_417440.4 or NP_418541.2 or NP_418555.1
Subsystem: bisucaberin biosynthesis

1. L-lysine carboxy-lyase (cadaverine-forming), EC 4.1.1.18
   H+ + L-Lysine -> CO2 + Cadaverine  (cytosol)
   Genes: NP_414728.1 or NP_415220.1 or NP_417440.4 or NP_418541.2 or NP_418555.1
Subsystem: PWY0-1601

1. ATP:L-aspartate 4-phosphotransferase, EC 2.7.2.4
   ATP + L-Aspartate <-> ADP + 4-Phospho-L-aspartate  (cytosol)
   Genes: NP_414543.1 or NP_418375.1 or NP_418448.1
2. L-Aspartate-4-semialdehyde:NADP+ oxidoreductase (phosphorylating), EC 1.2.1.11
   Phosphate + NADP + L-Aspartate4-semialdehyde <-> H+ + NADPH + 4-Phospho-L-aspartate  (cytosol)
   Genes: NP_416822.1 or NP_417891.1
Subsystem: spermidine biosynthesis II

1. ATP:L-aspartate 4-phosphotransferase, EC 2.7.2.4
   ATP + L-Aspartate <-> ADP + 4-Phospho-L-aspartate  (cytosol)
   Genes: NP_414543.1 or NP_418375.1 or NP_418448.1
2. L-Aspartate-4-semialdehyde:NADP+ oxidoreductase (phosphorylating), EC 1.2.1.11
   Phosphate + NADP + L-Aspartate4-semialdehyde <-> H+ + NADPH + 4-Phospho-L-aspartate  (cytosol)
   Genes: NP_416822.1 or NP_417891.1
Subsystem: PWY-6559-2

1. ATP:L-aspartate 4-phosphotransferase, EC 2.7.2.4
   ATP + L-Aspartate <-> ADP + 4-Phospho-L-aspartate  (cytosol)
   Genes: NP_414543.1 or NP_418375.1 or NP_418448.1
2. L-Aspartate-4-semialdehyde:NADP+ oxidoreductase (phosphorylating), EC 1.2.1.11
   Phosphate + NADP + L-Aspartate4-semialdehyde <-> H+ + NADPH + 4-Phospho-L-aspartate  (cytosol)
   Genes: NP_416822.1 or NP_417891.1
Subsystem: grixazone biosynthesis

1. ATP:L-aspartate 4-phosphotransferase, EC 2.7.2.4
   ATP + L-Aspartate <-> ADP + 4-Phospho-L-aspartate  (cytosol)
   Genes: NP_414543.1 or NP_418375.1 or NP_418448.1
2. L-Aspartate-4-semialdehyde:NADP+ oxidoreductase (phosphorylating), EC 1.2.1.11
   Phosphate + NADP + L-Aspartate4-semialdehyde <-> H+ + NADPH + 4-Phospho-L-aspartate  (cytosol)
   Genes: NP_416822.1 or NP_417891.1
Subsystem: L-methionine biosynthesis IV

1. ATP:L-aspartate 4-phosphotransferase, EC 2.7.2.4
   ATP + L-Aspartate <-> ADP + 4-Phospho-L-aspartate  (cytosol)
   Genes: NP_414543.1 or NP_418375.1 or NP_418448.1
2. L-Aspartate-4-semialdehyde:NADP+ oxidoreductase (phosphorylating), EC 1.2.1.11
   Phosphate + NADP + L-Aspartate4-semialdehyde <-> H+ + NADPH + 4-Phospho-L-aspartate  (cytosol)
   Genes: NP_416822.1 or NP_417891.1
Subsystem: cremeomycin biosynthesis

1. L-Aspartate:ammonia ligase (AMP-forming), EC 6.3.5.4
   NH3 + ATP + L-Aspartate -> PPi + 2 H+ + AMP + L-Asparagine  (cytosol)
   Genes: NP_415200.1 or NP_418200.1
2. L-aspartate:L-glutamine amido-ligase (AMP-forming), EC 6.3.5.4
   H2O + ATP + L-Glutamine + L-Aspartate -> PPi + 2 H+ + AMP + L-Glutamate + L-Asparagine  (cytosol)
   Genes: NP_415200.1
Subsystem: L-asparagine biosynthesis I

1. L-Aspartate:ammonia ligase (AMP-forming), EC 6.3.5.4
   NH3 + ATP + L-Aspartate -> PPi + 2 H+ + AMP + L-Asparagine  (cytosol)
   Genes: NP_415200.1 or NP_418200.1
Subsystem: L-asparagine biosynthesis II

1. L-Asparagine amidohydrolase, EC 3.5.1.38, 3.5.1.1
   H2O + L-Asparagine -> NH3 + L-Aspartate  (cytosol)
   Genes: NP_416527.1 or NP_416281.1
Subsystem: PWY-8402

1. L-aspartate 1-carboxy-lyase (beta-alanine-forming), EC 4.1.1.15
   H+ + L-Aspartate -> CO2 + beta-Alanine  (cytosol)
   Genes: NP_414673.1 or NP_416010.1 or NP_417974.1
Subsystem: beta-alanine biosynthesis III

1. L-Aspartate ammonia-lyase, EC 4.3.1.1
   L-Aspartate -> NH3 + Fumarate  (cytosol)
   Genes: NP_416527.1 or NP_416128.1 or NP_416281.1 or NP_418562.4
Subsystem: PWY-8419

1. L-Glutamate:L-cysteine gamma-ligase (ADP-forming), EC 6.3.2.2
   ATP + L-Glutamate + L-Cysteine -> Phosphate + H+ + ADP + gamma-Glutamylcysteine  (cytosol)
   Genes: NP_415113.1 or NP_417173.1
2. gamma-L-Glutamyl-L-cysteine:glycine ligase (ADP-forming), EC 6.3.2.3
   ATP + Glycine + gamma-Glutamylcysteine -> Phosphate + H+ + ADP + GSH  (cytosol)
   Genes: NP_417422.1
Subsystem: glutathione biosynthesis

1. L-Glutamate:L-cysteine gamma-ligase (ADP-forming), EC 6.3.2.2
   ATP + L-Glutamate + L-Cysteine -> Phosphate + H+ + ADP + gamma-Glutamylcysteine  (cytosol)
   Genes: NP_415113.1 or NP_417173.1
2. gamma-L-Glutamyl-L-cysteine:glycine ligase (ADP-forming), EC 6.3.2.3
   ATP + Glycine + gamma-Glutamylcysteine -> Phosphate + H+ + ADP + GSH  (cytosol)
   Genes: NP_417422.1
Subsystem: ophthalmate biosynthesis

1. Cytidine-5'-monophosphate phosphoribohydrolase, EC 3.2.2.10
   H2O + CMP <-> ribose-5-phosphate + Cytosine  (cytosol)
   Genes: NP_417275.1
2. Cytidine-5'-monophosphate phosphoribohydrolase, EC 3.2.2.10
   H2O + CMP <-> Cytosine + alpha-D-Ribose 5-phosphate  (cytosol)
   Genes: NP_417275.1
Subsystem: arginomycin biosynthesis

1. Cytidine-5'-monophosphate phosphoribohydrolase, EC 3.2.2.10
   H2O + CMP <-> ribose-5-phosphate + Cytosine  (cytosol)
   Genes: NP_417275.1
2. Cytidine-5'-monophosphate phosphoribohydrolase, EC 3.2.2.10
   H2O + CMP <-> Cytosine + alpha-D-Ribose 5-phosphate  (cytosol)
   Genes: NP_417275.1
Subsystem: blasticidin S biosynthesis

1. Formate:NAD+ oxidoreductase, EC 1.17.1.9
   NAD + Formate -> CO2 + NADH  (cytosol)
   Genes: NP_415991.1 or NP_418330.1
Subsystem: formate oxidation to CO2

1. ATP:sulfate adenylyltransferase, EC 2.7.7.4
   ATP + Sulfate <-> PPi + APS  (cytosol)
   Genes: NP_417231.1 and NP_417232.1
2. ATP:selenate adenylyltransferase, EC 2.7.7.4
   ATP + Selenate -> PPi + H+ + Adenylylselenate  (cytosol)
   Genes: NP_417231.1 and NP_417232.1
Subsystem: dissimilatory sulfate reduction I (to hydrogen sufide))

1. ATP:sulfate adenylyltransferase, EC 2.7.7.4
   ATP + Sulfate <-> PPi + APS  (cytosol)
   Genes: NP_417231.1 and NP_417232.1
2. ATP:selenate adenylyltransferase, EC 2.7.7.4
   ATP + Selenate -> PPi + H+ + Adenylylselenate  (cytosol)
   Genes: NP_417231.1 and NP_417232.1
Subsystem: sulfite oxidation III

1. ATP:sulfate adenylyltransferase, EC 2.7.7.4
   ATP + Sulfate <-> PPi + APS  (cytosol)
   Genes: NP_417231.1 and NP_417232.1
2. ATP:selenate adenylyltransferase, EC 2.7.7.4
   ATP + Selenate -> PPi + H+ + Adenylylselenate  (cytosol)
   Genes: NP_417231.1 and NP_417232.1
Subsystem: selenate reduction

1. ATP:riboflavin 5'-phosphotransferase, EC 2.7.1.26
   Riboflavin + ATP -> H+ + ADP + FMN  (cytosol)
   Genes: NP_414566.1
Subsystem: roseoflavin biosynthesis

1. L-Arginine iminohydrolase, EC 3.5.3.6
   H2O + L-Arginine -> NH3 + Citrulline  (cytosol)
Subsystem: PWY4

1. L-arginine carboxy-lyase (agmatine-forming), EC 4.1.1.19
   H+ + L-Arginine -> CO2 + Agmatine  (cytosol)
   Genes: NP_414728.1 or NP_415220.1 or NP_417413.1 or NP_417440.4 or NP_418541.2 or NP_418555.1
Subsystem: L-arginine degradation IV (arginine decarboxylase/agmatine deiminase pathway)

1. L-arginine carboxy-lyase (agmatine-forming), EC 4.1.1.19
   H+ + L-Arginine -> CO2 + Agmatine  (cytosol)
   Genes: NP_414728.1 or NP_415220.1 or NP_417413.1 or NP_417440.4 or NP_418541.2 or NP_418555.1
2. Agmatine amidinohydrolase, EC 3.5.3.11
   H2O + Agmatine -> Putrescine + Urea  (cytosol)
   Genes: NP_417412.1
Subsystem: putrescine biosynthesis I

1. L-arginine carboxy-lyase (agmatine-forming), EC 4.1.1.19
   H+ + L-Arginine -> CO2 + Agmatine  (cytosol)
   Genes: NP_414728.1 or NP_415220.1 or NP_417413.1 or NP_417440.4 or NP_418541.2 or NP_418555.1
Subsystem: putrescine biosynthesis II

1. L-arginine carboxy-lyase (agmatine-forming), EC 4.1.1.19
   H+ + L-Arginine -> CO2 + Agmatine  (cytosol)
   Genes: NP_414728.1 or NP_415220.1 or NP_417413.1 or NP_417440.4 or NP_418541.2 or NP_418555.1
Subsystem: arginine dependent acid resistance

1. L-arginine carboxy-lyase (agmatine-forming), EC 4.1.1.19
   H+ + L-Arginine -> CO2 + Agmatine  (cytosol)
   Genes: NP_414728.1 or NP_415220.1 or NP_417413.1 or NP_417440.4 or NP_418541.2 or NP_418555.1
2. Agmatine amidinohydrolase, EC 3.5.3.11
   H2O + Agmatine -> Putrescine + Urea  (cytosol)
   Genes: NP_417412.1
Subsystem: L-arginine degradation III (arginine decarboxylase/agmatinase pathway)

1. acetyl-CoA:L-serine O-acetyltransferase, EC 2.3.1.30
   Acetyl-CoA + L-Serine -> CoA + O-Acetyl-L-serine  (cytosol)
   Genes: NP_418064.1
Subsystem: D-cycloserine biosynthesis

1. Formaldehyde:NAD+ oxidoreductase, EC 1.2.1.46
   H2O + NAD + Formaldehyde -> 2 H+ + NADH + Formate  (cytosol)
   Genes: NP_414846.1 or NP_415816.1 or NP_415903.4 or NP_415933.1 or NP_415961.1 or NP_417147.1 or NP_418045.4
Subsystem: formaldehyde oxidation IV (thiol-independent)

1. Sarcosine:oxygen oxidoreductase (demethylating), EC 1.5.3.1
   H2O + O2 + Sarcosine -> H2O2 + Glycine + Formaldehyde  (cytosol)
   Genes: NP_415577.1
Subsystem: creatinine degradation I

1. Sarcosine:oxygen oxidoreductase (demethylating), EC 1.5.3.1
   H2O + O2 + Sarcosine -> H2O2 + Glycine + Formaldehyde  (cytosol)
   Genes: NP_415577.1
2. Creatinine iminohydrolase, EC 3.5.4.21
   H2O + H+ + Creatinine -> NH3 + N-Methylhydantoin  (cytosol)
   Genes: NP_414871.1
Subsystem: creatinine degradation II

1. ATP:thiamine phosphotransferase, EC 2.7.1.89
   ATP + Thiamin -> H+ + ADP + Thiamine phosphate  (cytosol)
   Genes: NP_415624.1
2. ATP:thiamin-phosphate phosphotransferase, EC 2.7.4.16
   H+ + ATP + Thiamine phosphate -> TPP + ADP  (cytosol)
   Genes: NP_414951.1
Subsystem: thiamine salvage I

1. L-ornithine carboxy-lyase (putrescine-forming), EC 4.1.1.17
   H+ + Ornithine -> CO2 + Putrescine  (cytosol)
   Genes: NP_414728.1 or NP_415220.1 or NP_417440.4 or NP_418541.2 or NP_418555.1
Subsystem: putrescine biosynthesis III

1. L-tryptophan indole-lyase (deaminating; pyruvate-forming), EC 4.1.99.1
   H2O + L-Tryptophan -> Pyruvate + NH3 + indol  (cytosol)
   Genes: NP_418164.4
2. 2-iminopropanoate deaminase, EC 3.5.99.10
   H2O + 2-iminiopropanoate -> Pyruvate + NH3  (cytosol)
Subsystem: L-tryptophan degradation II (via pyruvate)

1. L-Phenylalanine:2-oxoglutarate aminotransferase, EC 2.6.1.1, 2.6.1.57, 2.6.1.27
   2-Oxoglutarate + L-Phenylalanine <-> L-Glutamate + Phenylpyruvate  (cytosol)
   Genes: NP_415448.1 or NP_418478.1 or YP_026247.1
Subsystem: L-homophenylalanine biosynthesis

1. (S)-Lactate:NAD+ oxidoreductase, EC 1.1.1.27
   NAD + L-Lactate <-> H+ + Pyruvate + NADH  (cytosol)
   Genes: NP_414840.1 or NP_414841.1
2. 3-Mercaptolactate:NAD+ oxidoreductase, EC 1.1.1.27
   NAD + 3-Mercaptolactate <-> H+ + NADH + Mercaptopyruvate  (cytosol)
   Genes: NP_414840.1 or NP_414841.1
Subsystem: pyruvate fermentation to lactate